One subsystem of lane122s000530_shovill (franciscozorrilla/soil_auxo), a genome-scale metabolic model of an organism or community that the file does not name: 6 reactions.
The model file names no subsystems; reactions are grouped by the subsystem or pathway that their identifiers have in BiGG, VMH, KEGG or MetaCyc, so a group may be only a fragment of its pathway.

reaction | equation | compartment | EC | gene rule | PMID
Fatty acid oxidation (tetradecanoate) | ATP + 7 CoA + 6 FAD + 6 H2O + 6 NAD+ + Tetradecanoate (n-C14:0) -> 7 Acetyl-CoA + AMP + 6 FADH2 + 6 H+ + 6 NADH + Diphosphate | cytosol | - | - | -
FAO11 | ATP + 8 CoA + 6 FAD + 7 H2O + Hexadecenoate (n-C16:1) + 7 NAD+ -> 8 Acetyl-CoA + AMP + 6 FADH2 + 7 H+ + 7 NADH + Diphosphate | cytosol | - | - | -
Fatty acid oxidation (octadecanoate) | ATP + 9 CoA + 8 FAD + 8 H2O + 8 NAD+ + Octadecanoate (n-C18:0) -> 9 Acetyl-CoA + AMP + 8 FADH2 + 8 H+ + 8 NADH + Diphosphate | cytosol | - | - | -
Fatty acid synthase  n C100 | 3 H+ + Malonyl CoA + 2 NADPH + Octanoate (n-C8:0) -> CO2 + CoA + Decanoate (n-C10:0) + H2O + 2 NADP+ | cytosol | 2.3.1.85 | - | -
Fatty acid synthase  n C120 | Decanoate (n-C10:0) + 3 H+ + Malonyl CoA + 2 NADPH -> CO2 + CoA + Dodecanoate (n-C12:0) + H2O + 2 NADP+ | cytosol | 2.3.1.85 | - | -
PLCD | H2O + Phosphatidyl 1D myo inositol -> 1,2-Diacyl-sn-glycerol (dihexadecanoyl, n-C16:0) + H+ + 1D-myo-Inositol 1-phosphate | cytosol | - | - | -

Subsystem: Fatty Acid Metabolism